Glycerophospholipid metabolism in an organism or community that the file does not name
Subsystem of Bifidobacterium_18 (cgj-tang/MAMBO_MCMC_run), a genome-scale metabolic model of an organism or community that the file does not name. It holds 4 reactions and 2 genes.
The model file names no subsystems; reactions are grouped by the subsystem or pathway that their identifiers have in BiGG, VMH, KEGG or MetaCyc, so a group may be only a fragment of its pathway.

- H2O + Glycerophosphoethanolamine <-> Glycerol-3-phosphate + Aminoethanol in the cytosol_0. sn-Glycero-3-phosphoethanolamine glycerophosphohydrolase (EC 3.1.4.2, 3.1.4.46), encoded by kb|g.3517.peg.1725.
- NADP + Glycerol-3-phosphate <-> NADPH + H+ + Glycerone-phosphate in the cytosol_0. sn-Glycerol-3-phosphate:NADP+ 2-oxidoreductase (EC 1.1.1.94), encoded by kb|g.3517.peg.1022.
- NAD + Glycerol-3-phosphate <-> NADH + H+ + Glycerone-phosphate in the cytosol_0. sn-Glycerol-3-phosphate:NAD+ 2-oxidoreductase (EC 1.1.1.8, 1.1.1.94), encoded by kb|g.3517.peg.1022.
- H2O + Glycerophosphocholine -> Glycerol-3-phosphate + Choline in the cytosol_0. sn-Glycero-3-phosphocholine glycerophosphohydrolase (EC 3.1.4.2, 3.1.4.46), encoded by kb|g.3517.peg.1725.

Genes: kb|g.3517.peg.1725, kb|g.3517.peg.1022